Fatty acid synthesis in Streptococcus agalactiae GB00865
Subsystem of AGORA2 Streptococcus agalactiae GB00865, a genome-scale metabolic model of Streptococcus agalactiae GB00865, version 2.01. It holds 120 reactions and 9 genes.

reaction | equation | compartment | EC | gene rule | PMID
3OAS10M11: 10-methyl-undecanoyl-ACPmalonyl-[acyl-carrier-protein] C-acyltransferase (decarboxylating) | 10-methyl-undecanoyl-ACP + H+ + Malonyl-[acyl-carrier protein] → 12-methyl-3-oxo-tridecanoyl-ACP + acyl carrier protein + CO2 | cytosol | 2.3.1.41 | (SAG0341_RS118100 or SAG0341_RS114490) and SAG0341_RS118075 | -
3OAR12M13: 12-methyl-3-oxo-tridecanoyl-ACPNADP+ oxidoreductase | 12-methyl-3-oxo-tridecanoyl-ACP + H+ + NADPH ⇌ 12-methyl-3-hydroxy-tridecanoyl-ACP + NADP+ | cytosol | 1.1.1.100 | SAG0341_RS118095 or SAG0341_RS114525 | -
3OAS12M13: 12-methyl-tridecanoyl-ACPmalonyl-[acyl-carrier-protein] C-acyltransferase (decarboxylating) | 12-methyl-tridecanoyl-ACP + H+ + Malonyl-[acyl-carrier protein] → 14-methyl-3-oxo-pentadecanoyl-ACP + acyl carrier protein + CO2 | cytosol | 2.3.1.41 | (SAG0341_RS118100 or SAG0341_RS114490) and SAG0341_RS118075 | -
3OAR14M15: 14-methyl-3-oxo-pentadecanoyl-ACPNADP+ oxidoreductase | 14-methyl-3-oxo-pentadecanoyl-ACP + H+ + NADPH ⇌ 14-methyl-3-hydroxy-pentadecanoyl-ACP + NADP+ | cytosol | 1.1.1.100 | SAG0341_RS118095 or SAG0341_RS114525 | -
3OAS2M3: 2-methylpropionyl-ACPmalonyl-[acyl-carrier-protein] C-acyltransferase (decarboxylating) | 2-methylpropionyl-ACP,isobutyryl-ACP + H+ + Malonyl-[acyl-carrier protein] → 4-methyl-3-oxo-pentanoyl-ACP + acyl carrier protein + CO2 | cytosol | 2.3.1.41 | SAG0341_RS118075 and (SAG0341_RS114490 or SAG0341_RS118100) | -
3OAR4M5: 4-methyl-3-oxo-pentanoyl-ACPNADP+ oxidoreductase | 4-methyl-3-oxo-pentanoyl-ACP + H+ + NADPH ⇌ 4-methyl-3-hydroxy-pentanoyl-ACP + NADP+ | cytosol | 1.1.1.100 | SAG0341_RS118095 or SAG0341_RS114525 | -
3OAS3M4: 3-methylbutanoyl-ACPmalonyl-[acyl-carrier-protein] C-acyltransferase (decarboxylating) | 3-methylbutanoyl-ACP,isovaleryl-ACP + H+ + Malonyl-[acyl-carrier protein] → 5-methyl-3-oxo-hexanoyl-ACP + acyl carrier protein + CO2 | cytosol | 2.3.1.41 | (SAG0341_RS114490 or SAG0341_RS118100) and SAG0341_RS118075 | -
3OAR5M6: 5-methyl-3-oxo-hexanoyl-ACPNADP+ oxidoreductase | 5-methyl-3-oxo-hexanoyl-ACP + H+ + NADPH ⇌ 5-methyl-3-hydroxy-hexanoyl-ACP + NADP+ | cytosol | 1.1.1.100 | SAG0341_RS118095 or SAG0341_RS114525 | -
3HAD5M6: 5-methyl-3-hydroxy-hexanoyl-ACP hydro-lyase | 5-methyl-3-hydroxy-hexanoyl-ACP → 5-methyl-trans-hex-2-enoyl-ACP + H2O | cytosol | 4.2.1.59 | - | -
EAR5M6: 5mthex2eACP[c][e]:nad[c]P+ oxidoreductase (A-specific) | 5-methyl-trans-hex-2-enoyl-ACP + H+ + NADPH → 5-methyl-hexanoyl-ACP + NADP+ | cytosol | 1.3.1.10 | - | -
3OAS5M6: 5-methyl-hexanoyl-ACPmalonyl-[acyl-carrier-protein] C-acyltransferase (decarboxylating) | 5-methyl-hexanoyl-ACP + H+ + Malonyl-[acyl-carrier protein] → 7-methyl-3-oxo-octanoyl-ACP + acyl carrier protein + CO2 | cytosol | 2.3.1.41 | (SAG0341_RS114490 or SAG0341_RS118100) and SAG0341_RS118075 | -
3OAR7M8: 7-methyl-3-oxo-octanoyl-ACPNADP+ oxidoreductase | 7-methyl-3-oxo-octanoyl-ACP + H+ + NADPH ⇌ 7-methyl-3-hydroxy-octanoyl-ACP + NADP+ | cytosol | 1.1.1.100 | SAG0341_RS114525 or SAG0341_RS118095 | -
3HAD7M8: 7-methyl-3-hydroxy-octanoyl-ACP hydro-lyase | 7-methyl-3-hydroxy-octanoyl-ACP → 7-methyl-trans-oct-2-enoyl-ACP + H2O | cytosol | 4.2.1.59 | - | -
EAR7M8: 7mtoct2eACP[c][e]:nad[c]P+ oxidoreductase (A-specific) | 7-methyl-trans-oct-2-enoyl-ACP + H+ + NADPH → 7-methyl-octanoyl-ACP + NADP+ | cytosol | 1.3.1.10 | - | -
3OAS7M8: 7-methyl-octanoyl-ACPmalonyl-[acyl-carrier-protein] C-acyltransferase (decarboxylating) | 7-methyl-octanoyl-ACP + H+ + Malonyl-[acyl-carrier protein] → 9-methyl-3-oxo-decanoyl-ACP + acyl carrier protein + CO2 | cytosol | 2.3.1.41 | SAG0341_RS118075 and (SAG0341_RS114490 or SAG0341_RS118100) | -
3OAR9M10: 9-methyl-3-oxo-decanoyl-ACPNADP+ oxidoreductase | 9-methyl-3-oxo-decanoyl-ACP + H+ + NADPH ⇌ 9-methyl-3-hydroxy-decanoyl-ACP + NADP+ | cytosol | 1.1.1.100 | SAG0341_RS114525 or SAG0341_RS118095 | -
3HAD9M10: 9-methyl-3-hydroxy-decanoyl-ACP hydro-lyase | 9-methyl-3-hydroxy-decanoyl-ACP → 9-methyl-trans-dec-2-enoyl-ACP + H2O | cytosol | 4.2.1.59 | - | -
EAR9M10x: 9-methyl-trans-dec-2-enoyl-ACPNAD+ oxidoreductase (A-specific) | 9-methyl-trans-dec-2-enoyl-ACP + H+ + NADH → 9-methyl-decanoyl-ACP + NAD+ | cytosol | 1.3.1.9 | - | -
3OAS9M10: 9-methyl-decanoyl-ACPmalonyl-[acyl-carrier-protein] C-acyltransferase (decarboxylating) | 9-methyl-decanoyl-ACP + H+ + Malonyl-[acyl-carrier protein] → 11-methyl-3-oxo-dodecanoyl-ACP + acyl carrier protein + CO2 | cytosol | 2.3.1.41 | SAG0341_RS118075 and (SAG0341_RS118100 or SAG0341_RS114490) | -
3OAR11M12: 11-methyl-3-oxo-dodecanoyl-ACPNADP+ oxidoreductase | 11-methyl-3-oxo-dodecanoyl-ACP + H+ + NADPH ⇌ 11-methyl-3-hydroxy-dodecanoyl-ACP + NADP+ | cytosol | 1.1.1.100 | SAG0341_RS118095 or SAG0341_RS114525 | -
3HAD11M12: 11-methyl-3-hydroxy-dodecanoyl-ACP hydro-lyase | 11-methyl-3-hydroxy-dodecanoyl-ACP → 11-methyl-trans-dodec-2-enoyl-ACP + H2O | cytosol | 4.2.1.59 | - | -
EAR11M12x: 11-methyl-trans-dodec-2-enoyl-ACPNAD+ oxidoreductase (A-specific) | 11-methyl-trans-dodec-2-enoyl-ACP + H+ + NADH → 11-methyl-dodecanoyl-ACP + NAD+ | cytosol | 1.3.1.9 | - | -
3OAS11M12: 11-methyl-dodecanoyl-ACPmalonyl-[acyl-carrier-protein] C-acyltransferase (decarboxylating) | 11-methyl-dodecanoyl-ACP + H+ + Malonyl-[acyl-carrier protein] → 13-methyl-3-oxo-tetra-decanoyl-ACP + acyl carrier protein + CO2 | cytosol | 2.3.1.41 | (SAG0341_RS114490 or SAG0341_RS118100) and SAG0341_RS118075 | -
3OAR13M14: 13-methyl-3-oxo-tetra-decanoyl-ACPNADP+ oxidoreductase | 13-methyl-3-oxo-tetra-decanoyl-ACP + H+ + NADPH ⇌ 13-methyl-3-hydroxy-tetra-decanoyl-ACP + NADP+ | cytosol | 1.1.1.100 | SAG0341_RS114525 or SAG0341_RS118095 | -
3HAD13M14: 13-methyl-3-hydroxy-tetra-decanoyl-ACP hydro-lyase | 13-methyl-3-hydroxy-tetra-decanoyl-ACP → 13-methyl-trans-tetra-dec-2-enoyl-ACP + H2O | cytosol | 4.2.1.59 | - | -
EAR13M14x: 13-methyl-trans-tetra-dec-2-enoyl-ACPNAD+ oxidoreductase (A-specific) | 13-methyl-trans-tetra-dec-2-enoyl-ACP + H+ + NADH → 13-methyl-tetra-decanoyl-ACP + NAD+ | cytosol | 1.3.1.9 | - | -
3OAS13M14: 13-methyl-tetra-decanoyl-ACPmalonyl-[acyl-carrier-protein] C-acyltransferase (decarboxylating) | 13-methyl-tetra-decanoyl-ACP + H+ + Malonyl-[acyl-carrier protein] → 15-methyl-3-oxo-hexa-decanoyl-ACP + acyl carrier protein + CO2 | cytosol | 2.3.1.41 | SAG0341_RS118075 and (SAG0341_RS114490 or SAG0341_RS118100) | -
3OAR15M16: 15-methyl-3-oxo-hexa-decanoyl-ACPNADP+ oxidoreductase | 15-methyl-3-oxo-hexa-decanoyl-ACP + H+ + NADPH ⇌ 15-methyl-3-hydroxy-hexa-decanoyl-ACP + NADP+ | cytosol | 1.1.1.100 | SAG0341_RS114525 or SAG0341_RS118095 | -
3HAD15M16: 15-methyl-3-hydroxy-hexa-decanoyl-ACP hydro-lyase | 15-methyl-3-hydroxy-hexa-decanoyl-ACP → 15-methyl-trans-hexa-dec-2-enoyl-ACP + H2O | cytosol | 4.2.1.59 | - | -
EAR15M16: 15mtpalm2eACP[c][e]:nad[c]P+ oxidoreductase (A-specific) | 15-methyl-trans-hexa-dec-2-enoyl-ACP + H+ + NADPH → 15-methyl-hexa-decanoyl-ACP + NADP+ | cytosol | 1.3.1.10 | - | -
3OAS4M3O6: 4-methyl-3-oxo-hexanoyl-ACPmalonyl-[acyl-carrier-protein] C-acyltransferase (decarboxylating) | 2-methylbutanoyl-ACP,2-methylbutyryl-ACP + H+ + Malonyl-[acyl-carrier protein] → 4-methyl-3-oxo-hexanoyl-ACP + acyl carrier protein + CO2 | cytosol | 2.3.1.41 | SAG0341_RS118075 and (SAG0341_RS114490 or SAG0341_RS118100) | -
3OAR4M6: 4-methyl-3-oxo-hexanoyl-ACPNADP+ oxidoreductase | 4-methyl-3-oxo-hexanoyl-ACP + H+ + NADPH ⇌ 4-methyl-3-hydroxy-hexanoyl-ACP + NADP+ | cytosol | 1.1.1.100 | SAG0341_RS114525 or SAG0341_RS118095 | -
3HAD4M6: 4-methyl-3-hydroxy-hexanoyl-ACP hydro-lyase | 4-methyl-3-hydroxy-hexanoyl-ACP → 4-methyl-trans-hex-2-enoyl-ACP + H2O | cytosol | 4.2.1.59 | - | -
EAR4M6: 4mthex2eACP[c][e]:nad[c]P+ oxidoreductase (A-specific) | 4-methyl-trans-hex-2-enoyl-ACP + H+ + NADPH → 4-methyl-hexanoyl-ACP + NADP+ | cytosol | 1.3.1.10 | - | -
3OAS4M6: 4-methyl-hexanoyl-ACPmalonyl-[acyl-carrier-protein] C-acyltransferase (decarboxylating) | 4-methyl-hexanoyl-ACP + H+ + Malonyl-[acyl-carrier protein] → 6-methyl-3-oxo-octanoyl-ACP + acyl carrier protein + CO2 | cytosol | 2.3.1.41 | (SAG0341_RS118100 or SAG0341_RS114490) and SAG0341_RS118075 | -
3OAR6M8: 6-methyl-3-oxo-octanoyl-ACPNADP+ oxidoreductase | 6-methyl-3-oxo-octanoyl-ACP + H+ + NADPH ⇌ 6-methyl-3-hydroxy-octanoyl-ACP + NADP+ | cytosol | 1.1.1.100 | SAG0341_RS118095 or SAG0341_RS114525 | -
3HAD6M8: 6-methyl-3-hydroxy-octanoyl-ACP hydro-lyase | 6-methyl-3-hydroxy-octanoyl-ACP → 6-methyl-trans-oct-2-enoyl-ACP + H2O | cytosol | 4.2.1.59 | - | -
EAR6M8x: 6-methyl-trans-oct-2-enoyl-ACPNAD+ oxidoreductase (A-specific) | 6-methyl-trans-oct-2-enoyl-ACP + H+ + NADH → 6-methyl-octanoyl-ACP + NAD+ | cytosol | 1.3.1.9 | - | -
3OAS6M8: 6-methyl-octanoyl-ACPmalonyl-[acyl-carrier-protein] C-acyltransferase (decarboxylating) | 6-methyl-octanoyl-ACP + H+ + Malonyl-[acyl-carrier protein] → 8-methyl-3-oxo-decanoyl-ACP + acyl carrier protein + CO2 | cytosol | 2.3.1.41 | SAG0341_RS118075 and (SAG0341_RS118100 or SAG0341_RS114490) | -
3OAR8M10: 8-methyl-3-oxo-decanoyl-ACPNADP+ oxidoreductase | 8-methyl-3-oxo-decanoyl-ACP + H+ + NADPH ⇌ 8-methyl-3-hydroxy-decanoyl-ACP + NADP+ | cytosol | 1.1.1.100 | SAG0341_RS114525 or SAG0341_RS118095 | -
3HAD8M10: 8-methyl-3-hydroxy-decanoyl-ACP hydro-lyase | 8-methyl-3-hydroxy-decanoyl-ACP → 8-methyl-trans-dec-2-enoyl-ACP + H2O | cytosol | 4.2.1.59 | - | -
EAR8M10x: 8-methyl-trans-dec-2-enoyl-ACPNAD+ oxidoreductase (A-specific) | 8-methyl-trans-dec-2-enoyl-ACP + H+ + NADH → 8-methyl-decanoyl-ACP + NAD+ | cytosol | 1.3.1.9 | - | -
3OAS8M10: 8-methyl-decanoyl-ACPmalonyl-[acyl-carrier-protein] C-acyltransferase (decarboxylating) | 8-methyl-decanoyl-ACP + H+ + Malonyl-[acyl-carrier protein] → 10-methyl-3-oxo-dodecanoyl-ACP + acyl carrier protein + CO2 | cytosol | 2.3.1.41 | SAG0341_RS118075 and (SAG0341_RS114490 or SAG0341_RS118100) | -
3OAR10M12: 10-methyl-3-oxo-dodecanoyl-ACPNADP+ oxidoreductase | 10-methyl-3-oxo-dodecanoyl-ACP + H+ + NADPH ⇌ 10-methyl-3-hydroxy-dodecanoyl-ACP + NADP+ | cytosol | 1.1.1.100 | SAG0341_RS118095 or SAG0341_RS114525 | -
3HAD10M12: 10-methyl-3-hydroxy-dodecanoyl-ACP hydro-lyase | 10-methyl-3-hydroxy-dodecanoyl-ACP → 10-methyl-trans-dodec-2-enoyl-ACP + H2O | cytosol | 4.2.1.59 | - | -
EAR10M12: 10mtddec2eACP[c][e]:nad[c]P+ oxidoreductase (A-specific) | 10-methyl-trans-dodec-2-enoyl-ACP + H+ + NADPH → 10-methyl-dodecanoyl-ACP + NADP+ | cytosol | 1.3.1.10 | - | -
3OAS10M12: 10-methyl-dodecanoyl-ACPmalonyl-[acyl-carrier-protein] C-acyltransferase (decarboxylating) | 10-methyl-dodecanoyl-ACP + H+ + Malonyl-[acyl-carrier protein] → 12-methyl-3-oxo-tetra-decanoyl-ACP + acyl carrier protein + CO2 | cytosol | 2.3.1.41 | SAG0341_RS118075 and (SAG0341_RS114490 or SAG0341_RS118100) | -
3OAR12M14: 12-methyl-3-oxo-tetra-decanoyl-ACPNADP+ oxidoreductase | 12-methyl-3-oxo-tetra-decanoyl-ACP + H+ + NADPH ⇌ 12-methyl-3-hydroxy-tetra-decanoyl-ACP + NADP+ | cytosol | 1.1.1.100 | SAG0341_RS114525 or SAG0341_RS118095 | -
3HAD12M14: 12-methyl-3-hydroxy-tetra-decanoyl-ACP hydro-lyase | 12-methyl-3-hydroxy-tetra-decanoyl-ACP → 12-methyl-trans-tetra-dec-2-enoyl-ACP + H2O | cytosol | 4.2.1.59 | - | -
EAR12M14x: 12-methyl-trans-tetra-dec-2-enoyl-ACPNAD+ oxidoreductase (A-specific) | 12-methyl-trans-tetra-dec-2-enoyl-ACP + H+ + NADH → 12-methyl-tetra-decanoyl-ACP + NAD+ | cytosol | 1.3.1.9 | - | -
3OAS12M14: 12-methyl-tetra-decanoyl-ACPmalonyl-[acyl-carrier-protein] C-acyltransferase (decarboxylating) | 12-methyl-tetra-decanoyl-ACP + H+ + Malonyl-[acyl-carrier protein] → 14-methyl-3-oxo-hexa-decanoyl-ACP + acyl carrier protein + CO2 | cytosol | 2.3.1.41 | (SAG0341_RS118100 or SAG0341_RS114490) and SAG0341_RS118075 | -
3OAR14M16: 14-methyl-3-oxo-hexa-decanoyl-ACPNADP+ oxidoreductase | 14-methyl-3-oxo-hexa-decanoyl-ACP + H+ + NADPH ⇌ 14-methyl-3-hydroxy-hexa-decanoyl-ACP + NADP+ | cytosol | 1.1.1.100 | SAG0341_RS118095 or SAG0341_RS114525 | -
3HAD14M16: 14-methyl-3-hydroxy-hexa-decanoyl-ACP hydro-lyase | 14-methyl-3-hydroxy-hexa-decanoyl-ACP → 14-methyl-trans-hexa-dec-2-enoyl-ACP + H2O | cytosol | 4.2.1.59 | - | -
EAR14M16: 14mtpalm2eACP[c][e]:nad[c]P+ oxidoreductase (A-specific) | 14-methyl-trans-hexa-dec-2-enoyl-ACP + H+ + NADPH → 14-methyl-hexa-decanoyl-ACP + NADP+ | cytosol | 1.3.1.10 | - | -
3OAS4M5: 4-methyl-pentanoyl-ACPmalonyl-[acyl-carrier-protein] C-acyltransferase (decarboxylating) | 4-methyl-pentanoyl-ACP + H+ + Malonyl-[acyl-carrier protein] → 6-methyl-3-oxo-heptanoyl-ACP + acyl carrier protein + CO2 | cytosol | 2.3.1.41 | SAG0341_RS118075 and (SAG0341_RS114490 or SAG0341_RS118100) | -
3OAR6M7: 6-methyl-3-oxo-heptanoyl-ACPNADP+ oxidoreductase | 6-methyl-3-oxo-heptanoyl-ACP + H+ + NADPH ⇌ 6-methyl-3-hydroxy-heptanoyl-ACP + NADP+ | cytosol | 1.1.1.100 | SAG0341_RS118095 or SAG0341_RS114525 | -
3OAS6M7: 6-methyl-heptanoyl-ACPmalonyl-[acyl-carrier-protein] C-acyltransferase (decarboxylating) | 6-methyl-heptanoyl-ACP + H+ + Malonyl-[acyl-carrier protein] → 8-methyl-3-oxo-nonanoyl-ACP + acyl carrier protein + CO2 | cytosol | 2.3.1.41 | SAG0341_RS118075 and (SAG0341_RS118100 or SAG0341_RS114490) | -
3OAR8M9: 8-methyl-3-oxo-nonanoyl-ACPNADP+ oxidoreductase | 8-methyl-3-oxo-nonanoyl-ACP + H+ + NADPH ⇌ 8-methyl-3-hydroxy-nonanoyl-ACP + NADP+ | cytosol | 1.1.1.100 | SAG0341_RS118095 or SAG0341_RS114525 | -
3OAS8M9: 8-methyl-nonanoyl-ACPmalonyl-[acyl-carrier-protein] C-acyltransferase (decarboxylating) | 8-methyl-nonanoyl-ACP + H+ + Malonyl-[acyl-carrier protein] → 10-methyl-3-oxo-undecanoyl-ACP + acyl carrier protein + CO2 | cytosol | 2.3.1.41 | SAG0341_RS118075 and (SAG0341_RS118100 or SAG0341_RS114490) | -
3OAR10M11: 10-methyl-3-oxo-undecanoyl-ACPNADP+ oxidoreductase | 10-methyl-3-oxo-undecanoyl-ACP + H+ + NADPH ⇌ 10-methyl-3-hydroxy-undecanoyl-ACP + NADP+ | cytosol | 1.1.1.100 | SAG0341_RS114525 or SAG0341_RS118095 | -
ECOAH12: 3-hydroxyacyl-CoA dehydratase (3-hydroxyisobutyryl-CoA) | 2-Methylprop-2-enoyl-CoA + H2O → (S)-3-Hydroxyisobutyryl-CoA | cytosol | 4.2.1.17 | WP_000667365.1 | -
ECOAH9: 2-Methylprop-2-enoyl-CoA (2-Methylbut-2-enoyl-CoA) | 2-methylcrotonoyl-CoA(4-) + H2O ⇌ (2S,3S)-3-hydroxy-2-methylbutanoyl-CoA(4-) | cytosol | 4.2.1.17 | WP_000667365.1 | -
HACD9: 3-hydroxyacyl-CoA dehydrogenase (2-Methylacetoacetyl-CoA) | (2S,3S)-3-hydroxy-2-methylbutanoyl-CoA(4-) + NAD+ ⇌ 2-methylacetoacetyl-CoA(4-) + H+ + NADH | cytosol | 1.1.1.35 | (unknown gene and SAG0341_RS116100) or SAG0341_RS116100 | -
FACOAL140i: Fatty-Acid- Coenzyme A Ligase (Tetradecanoate) | ATP + CoA + tetradecanoate (n-C14:0) → AMP + Diphosphate + Tetradecanoyl-CoA (n-C14:0CoA) | cytosol | 6.2.1.3 | QOR44_RS02590 [WP_000894050.1] or SAG0341_RS118570 | -
FACOAL160i: C160 Fatty Acid Activation | ATP + CoA + Hexadecanoate (n-C16:0) → AMP + Palmitoyl-CoA (n-C16:0CoA) + Diphosphate | cytosol | 6.2.1.3 | QOR44_RS02590 [WP_000894050.1] or SAG0341_RS118570 | -
FACOAL161: Fatty-Acid- Coenzyme A Ligase (Hexadecenoate) | ATP + CoA + Hexadecenoate (n-C16:1) ⇌ AMP + Hexadecenoyl-CoA (n-C16:1CoA) + Diphosphate | cytosol | - | SAG0341_RS118570 or QOR44_RS02590 [WP_000894050.1] | -
FACOAL180i: C180 Fatty Acid Activation | ATP + CoA + octadecanoate (n-C18:0) → AMP + Diphosphate + Stearoyl-CoA (n-C18:0CoA) | cytosol | 6.2.1.3 | QOR44_RS02590 [WP_000894050.1] or SAG0341_RS118570 | -
FACOAL181i: C181 Fatty Acid Activation | ATP + CoA + octadecenoate (n-C18:1) → AMP + Octadecenoyl-CoA (n-C18:1CoA) + Diphosphate | cytosol | 6.2.1.3 | SAG0341_RS118570 or QOR44_RS02590 [WP_000894050.1] | -
FACOALAI15: fatty-acid--CoA ligase (ANTEISO15) | ATP + CoA + Fatty acid (Anteiso-C15:0) ⇌ fa4coa,Anteiso-C15:0 CoA Anteisopentadecanoyl-CoA + AMP + Diphosphate | cytosol | 6.2.1.3 | QOR44_RS02590 [WP_000894050.1] or SAG0341_RS118570 | -
FACOALAI17: fatty-acid--CoA ligase (ANTEISO17) | ATP + CoA + Fatty acid (Anteiso-C17:0) ⇌ fa12coa,Anteiso-C17:0 CoA Anteisoheptadecanoyl-CoA + AMP + Diphosphate | cytosol | 6.2.1.3 | QOR44_RS02590 [WP_000894050.1] or SAG0341_RS118570 | -
FACOALI14: fatty-acid--CoA ligase (ISO14) | ATP + CoA + Fatty acid (Iso-C14:0) ⇌ AMP + fa1coa,Iso-C14:0 CoA Isotetradecanoyl-CoA + Diphosphate | cytosol | 6.2.1.3 | SAG0341_RS118570 or QOR44_RS02590 [WP_000894050.1] | -
FACOALI15: fatty-acid--CoA ligase (ISO15) | ATP + CoA + Fatty acid (Iso-C15:0) ⇌ AMP + fa3coa,Iso-C15:0 CoA Isopentadecanoyl-CoA + Diphosphate | cytosol | 6.2.1.3 | SAG0341_RS118570 or QOR44_RS02590 [WP_000894050.1] | -
FACOALI16: fatty-acid--CoA ligase (ISO16) | ATP + CoA + Fatty acid (iso-C16:0) ⇌ AMP + fa6coa,Iso-C16:0 CoA Isohexadecanoyl-CoA + Diphosphate | cytosol | 6.2.1.3 | QOR44_RS02590 [WP_000894050.1] or SAG0341_RS118570 | -
FACOALI17: fatty-acid--CoA ligase (ISO17) | ATP + CoA + Fatty acid (Iso-C17:0) ⇌ AMP + fa11coa, Iso-C17:0 CoA Isoheptadecanoyl-CoA + Diphosphate | cytosol | 6.2.1.3 | SAG0341_RS118570 or QOR44_RS02590 [WP_000894050.1] | -
HACD1: 3-hydroxyacyl-CoA dehydrogenase (acetoacetyl-CoA) | Acetoacetyl-CoA + H+ + NADH ⇌ (S)-3-hydroxybutanoyl-CoA(4-) + NAD+ | cytosol | 1.1.1.35 | (SAG0341_RS116100 and unknown gene) or SAG0341_RS116100 | -
ECOAH1: 3-hydroxyacyl-CoA dehydratase (3-hydroxybutanoyl-CoA) | (S)-3-hydroxybutanoyl-CoA(4-) ⇌ crotonoyl-CoA(4-) + H2O | cytosol | 4.2.1.17 | WP_000667365.1 | -
HACD2: 3-hydroxyacyl-CoA dehydrogenase (3-oxohexanoyl-CoA) | 3-Oxohexanoyl-CoA + H+ + NADH ⇌ (S)-3-Hydroxyhexanoyl-CoA + NAD+ | cytosol | 1.1.1.35 | (unknown gene and SAG0341_RS116100) or SAG0341_RS116100 | -
HACD3: 3-hydroxyacyl-CoA dehydrogenase (3-oxooctanoyl-CoA) | 3-Oxooctanoyl-CoA + H+ + NADH ⇌ (S)-3-Hydroxyoctanoyl-CoA + NAD+ | cytosol | 1.1.1.35 | (SAG0341_RS116100 and unknown gene) or SAG0341_RS116100 | -
ECOAH3: 3-hydroxyacyl-CoA dehydratase (3-hydroxyoctanoyl-CoA) | (S)-3-Hydroxyoctanoyl-CoA ⇌ H2O + trans-Oct-2-enoyl-CoA | cytosol | 4.2.1.17 | WP_000667365.1 | -
HACD4: 3-hydroxyacyl-CoA dehydrogenase (3-oxodecanoyl-CoA) | 3-Oxodecanoyl-CoA + H+ + NADH ⇌ (S)-3-Hydroxydecanoyl-CoA + NAD+ | cytosol | 1.1.1.35 | (unknown gene and SAG0341_RS116100) or SAG0341_RS116100 | -
ECOAH4: 3-hydroxyacyl-CoA dehydratase (3-hydroxydecanoyl-CoA) | (S)-3-Hydroxydecanoyl-CoA ⇌ trans-Dec-2-enoyl-CoA + H2O | cytosol | 4.2.1.17 | WP_000667365.1 | -
HACD5: 3-hydroxyacyl-CoA dehydrogenase (3-oxododecanoyl-CoA) | 3-Oxododecanoyl-CoA + H+ + NADH ⇌ (S)-3-Hydroxydodecanoyl-CoA + NAD+ | cytosol | 1.1.1.35 | (SAG0341_RS116100 and unknown gene) or SAG0341_RS116100 | -
ECOAH5: 3-hydroxyacyl-CoA dehydratase (3-hydroxydodecanoyl-CoA) | (S)-3-Hydroxydodecanoyl-CoA ⇌ trans-Dodec-2-enoyl-CoA + H2O | cytosol | 4.2.1.17 | WP_000667365.1 | -
HACD6: 3-hydroxyacyl-CoA dehydrogenase (3-oxotetradecanoyl-CoA) | 3-Oxotetradecanoyl-CoA + H+ + NADH ⇌ (S)-3-Hydroxytetradecanoyl-CoA + NAD+ | cytosol | 1.1.1.35 | (SAG0341_RS116100 and unknown gene) or SAG0341_RS116100 | -
ECOAH6: 3-hydroxyacyl-CoA dehydratase (3-hydroxytetradecanoyl-CoA) | (S)-3-Hydroxytetradecanoyl-CoA ⇌ H2O + trans-Tetradec-2-enoyl-CoA | cytosol | 4.2.1.17 | WP_000667365.1 | -
HACD7: 3-hydroxyacyl-CoA dehydrogenase (3-oxohexadecanoyl-CoA) | 3-oxopalmitoyl-CoA(4-) + H+ + NADH ⇌ (S)-3-Hydroxyhexadecanoyl-CoA + NAD+ | cytosol | 1.1.1.35 | (SAG0341_RS116100 and unknown gene) or SAG0341_RS116100 | -
ECOAH7: 3-hydroxyacyl-CoA dehydratase (3-hydroxyhexadecanoyl-CoA) | (S)-3-Hydroxyhexadecanoyl-CoA ⇌ H2O + trans-Hexadec-2-enoyl-CoA | cytosol | 4.2.1.17 | WP_000667365.1 | -
HADPCOADH3: 3-hydroxyadipyl-CoA dehydrogenase (NADH) | (3S)-3-Hydroxyadipyl-CoA + NAD+ → H+ + NADH + 3-Oxoadipyl-CoA | cytosol | 1.1.1.35 | (SAG0341_RS116100 and unknown gene) or SAG0341_RS116100 | -
KAS14: beta-ketoacyl-ACP synthase | Acetyl-ACP + H+ + Malonyl-[acyl-carrier protein] → acyl carrier protein + Acetoacetyl-ACP + CO2 | cytosol | 2.3.1.41 | SAG0341_RS118075 and (SAG0341_RS118100 or SAG0341_RS114490) | -
3OAR40: 3-oxoacyl-[acyl-carrier-protein] reductase (n-C4:0) | Acetoacetyl-ACP + H+ + NADPH ⇌ (3R)-3-Hydroxyacyl-[acyl-carrier protein] + NADP+ | cytosol | 1.1.1.100 | SAG0341_RS114525 or SAG0341_RS118095 | -
3HAD40: 3-hydroxyacyl-[acyl-carrier-protein] dehydratase (n-C4:0) | (3R)-3-Hydroxyacyl-[acyl-carrier protein] → But-2-enoyl-[acyl-carrier protein] + H2O | cytosol | 4.2.1.59 | - | -
EAR40x: enoyl-[acyl-carrier-protein] reductase (NADH) (n-C4:0) | But-2-enoyl-[acyl-carrier protein] + H+ + NADH → Butyryl-ACP (n-C4:0ACP) + NAD+ | cytosol | 1.3.1.9 | - | -
3OAS60: 3-oxoacyl-[acyl-carrier-protein] synthase (n-C6:0) | Butyryl-ACP (n-C4:0ACP) + H+ + Malonyl-[acyl-carrier protein] → 3-Oxohexanoyl-[acyl-carrier protein] + acyl carrier protein + CO2 | cytosol | 2.3.1.41 | (SAG0341_RS114490 or SAG0341_RS118100) and SAG0341_RS118075 | -
3OAR60: 3-oxoacyl-[acyl-carrier-protein] reductase (n-C6:0) | 3-Oxohexanoyl-[acyl-carrier protein] + H+ + NADPH ⇌ (R)-3-Hydroxyhexanoyl-[acyl-carrier protein] + NADP+ | cytosol | 1.1.1.100 | SAG0341_RS118095 or SAG0341_RS114525 | -
3HAD60: 3-hydroxyacyl-[acyl-carrier-protein] dehydratase (n-C6:0) | (R)-3-Hydroxyhexanoyl-[acyl-carrier protein] → H2O + trans-Hex-2-enoyl-[acyl-carrier protein] | cytosol | 4.2.1.59 | - | -
EAR60x: enoyl-[acyl-carrier-protein] reductase (NADH) (n-C6:0) | H+ + NADH + trans-Hex-2-enoyl-[acyl-carrier protein] → Hexanoyl-ACP (n-C6:0ACP) + NAD+ | cytosol | 1.3.1.9 | - | -
3OAS80: 3-oxoacyl-[acyl-carrier-protein] synthase (n-C8:0) | H+ + Hexanoyl-ACP (n-C6:0ACP) + Malonyl-[acyl-carrier protein] → 3-Oxooctanoyl-[acyl-carrier protein] + acyl carrier protein + CO2 | cytosol | 2.3.1.41 | SAG0341_RS118075 and (SAG0341_RS114490 or SAG0341_RS118100) | -
3OAR80: 3-oxoacyl-[acyl-carrier-protein] reductase (n-C8:0) | 3-Oxooctanoyl-[acyl-carrier protein] + H+ + NADPH ⇌ (R)-3-Hydroxyoctanoyl-[acyl-carrier protein] + NADP+ | cytosol | 1.1.1.100 | SAG0341_RS118095 or SAG0341_RS114525 | -
3HAD80: 3-hydroxyacyl-[acyl-carrier-protein] dehydratase (n-C8:0) | (R)-3-Hydroxyoctanoyl-[acyl-carrier protein] → H2O + trans-Oct-2-enoyl-[acyl-carrier protein] | cytosol | 4.2.1.59 | - | -
EAR80x: enoyl-[acyl-carrier-protein] reductase (NADH) (n-C8:0) | H+ + NADH + trans-Oct-2-enoyl-[acyl-carrier protein] → NAD+ + Octanoyl-ACP (n-C8:0ACP) | cytosol | 1.3.1.9 | - | -
3OAS100: 3-oxoacyl-[acyl-carrier-protein] synthase (n-C10:0) | H+ + Malonyl-[acyl-carrier protein] + Octanoyl-ACP (n-C8:0ACP) → 3-Oxodecanoyl-[acyl-carrier protein] + acyl carrier protein + CO2 | cytosol | 2.3.1.41 | (SAG0341_RS114490 or SAG0341_RS118100) and SAG0341_RS118075 | -
3OAR100: 3-oxoacyl-[acyl-carrier-protein] reductase (n-C10:0) | 3-Oxodecanoyl-[acyl-carrier protein] + H+ + NADPH ⇌ (R)-3-Hydroxydecanoyl-[acyl-carrier protein] + NADP+ | cytosol | 1.1.1.100 | SAG0341_RS114525 or SAG0341_RS118095 | -
3HAD100: 3-hydroxyacyl-[acyl-carrier-protein] dehydratase (n-C10:0) | (R)-3-Hydroxydecanoyl-[acyl-carrier protein] → H2O + trans-Dec-2-enoyl-[acyl-carrier protein] | cytosol | 4.2.1.59 | - | -
EAR100x: enoyl-[acyl-carrier-protein] reductase (NADH) (n-C10:0) | H+ + NADH + trans-Dec-2-enoyl-[acyl-carrier protein] → Decanoyl-ACP (n-C10:0ACP) + NAD+ | cytosol | 1.3.1.9 | - | -
3OAS120: 3-oxoacyl-[acyl-carrier-protein] synthase (n-C12:0) | Decanoyl-ACP (n-C10:0ACP) + H+ + Malonyl-[acyl-carrier protein] → 3-Oxododecanoyl-[acyl-carrier protein] + acyl carrier protein + CO2 | cytosol | 2.3.1.41 | (SAG0341_RS118100 or SAG0341_RS114490) and SAG0341_RS118075 | -
3OAR120: 3-oxoacyl-[acyl-carrier-protein] reductase (n-C12:0) | 3-Oxododecanoyl-[acyl-carrier protein] + H+ + NADPH ⇌ (R)-3-Hydroxydodecanoyl-[acyl-carrier protein] + NADP+ | cytosol | 1.1.1.100 | SAG0341_RS114525 or SAG0341_RS118095 | -
3HAD120: 3-hydroxyacyl-[acyl-carrier-protein] dehydratase (n-C12:0) | (R)-3-Hydroxydodecanoyl-[acyl-carrier protein] → H2O + trans-Dodec-2-enoyl-[acyl-carrier protein] | cytosol | 4.2.1.59 | - | -
EAR120x: enoyl-[acyl-carrier-protein] reductase (NADH) (n-C12:0) | H+ + NADH + trans-Dodec-2-enoyl-[acyl-carrier protein] → Dodecanoyl-ACP (n-C12:0ACP) + NAD+ | cytosol | 1.3.1.9 | - | -
3OAS140: 3-oxoacyl-[acyl-carrier-protein] synthase (n-C14:0) | Dodecanoyl-ACP (n-C12:0ACP) + H+ + Malonyl-[acyl-carrier protein] → 3-Oxotetradecanoyl-[acyl-carrier protein] + acyl carrier protein + CO2 | cytosol | 2.3.1.41 | (SAG0341_RS118100 or SAG0341_RS114490) and SAG0341_RS118075 | -
3OAR140: 3-oxoacyl-[acyl-carrier-protein] reductase (n-C14:0) | 3-Oxotetradecanoyl-[acyl-carrier protein] + H+ + NADPH ⇌ (R)-3-Hydroxytetradecanoyl-[acyl-carrier protein] + NADP+ | cytosol | 1.1.1.100 | SAG0341_RS114525 or SAG0341_RS118095 | -
3HAD140: 3-hydroxyacyl-[acyl-carrier-protein] dehydratase (n-C14:0) | (R)-3-Hydroxytetradecanoyl-[acyl-carrier protein] → H2O + trans-Tetradec-2-enoyl-[acyl-carrier protein] | cytosol | 4.2.1.59 | - | -
EAR140x: enoyl-[acyl-carrier-protein] reductase (NADH) (n-C14:0) | H+ + NADH + trans-Tetradec-2-enoyl-[acyl-carrier protein] → Myristoyl-ACP (n-C14:0ACP) + NAD+ | cytosol | 1.3.1.9 | - | -
3OAS160: 3-oxoacyl-[acyl-carrier-protein] synthase (n-C16:0) | H+ + Malonyl-[acyl-carrier protein] + Myristoyl-ACP (n-C14:0ACP) → 3-Oxohexadecanoyl-[acyl-carrier protein] + acyl carrier protein + CO2 | cytosol | 2.3.1.41 | (SAG0341_RS118100 or SAG0341_RS114490) and SAG0341_RS118075 | -
3OAR160: 3-oxoacyl-[acyl-carrier-protein] reductase (n-C16:0) | 3-Oxohexadecanoyl-[acyl-carrier protein] + H+ + NADPH ⇌ R-3-hydroxypalmitoyl-[acyl-carrier protein] + NADP+ | cytosol | 1.1.1.100 | SAG0341_RS118095 or SAG0341_RS114525 | -
3HAD160: 3-hydroxyacyl-[acyl-carrier-protein] dehydratase (n-C16:0) | R-3-hydroxypalmitoyl-[acyl-carrier protein] → H2O + trans-Hexadec-2-enoyl-[acyl-carrier protein] | cytosol | 4.2.1.59 | - | -
EAR160x: enoyl-[acyl-carrier-protein] reductase (NADH) (n-C16:0) | H+ + NADH + trans-Hexadec-2-enoyl-[acyl-carrier protein] → NAD+ + Palmitoyl-ACP (n-C16:0ACP) | cytosol | 1.3.1.9 | - | -
3OAS180: 3-oxoacyl-[acyl-carrier-protein] synthase (n-C18:0) | H+ + Malonyl-[acyl-carrier protein] + Palmitoyl-ACP (n-C16:0ACP) → 3-Oxooctadecanoyl-[acyl-carrier protein] + acyl carrier protein + CO2 | cytosol | 2.3.1.41 | (SAG0341_RS118100 or SAG0341_RS114490) and SAG0341_RS118075 | -
3OAR180: 3-oxoacyl-[acyl-carrier-protein] reductase (n-C18:0) | 3-Oxooctadecanoyl-[acyl-carrier protein] + H+ + NADPH ⇌ (R)-3-Hydroxyoctadecanoyl-[acyl-carrier protein] + NADP+ | cytosol | 1.1.1.100 | SAG0341_RS114525 or SAG0341_RS118095 | -
3HAD180: 3-hydroxyacyl-[acyl-carrier-protein] dehydratase (n-C18:0) | (R)-3-Hydroxyoctadecanoyl-[acyl-carrier protein] → H2O + trans-octadec-2-enoyl-[acyl-carrier protein] | cytosol | 4.2.1.59 | - | -
EAR180x: enoyl-[acyl-carrier-protein] reductase (NADH) (n-C18:0) | H+ + NADH + trans-octadec-2-enoyl-[acyl-carrier protein] → NAD+ + Octadecanoyl-ACP (n-C18:0ACP) | cytosol | 1.3.1.9 | - | -